One subsystem of Fischerella-sp-NIES-3754 (paromita98/RECONSTRUCTION-OF-GENOME-SCALE-METABOLIC-MODEL), a genome-scale metabolic model of an organism or community that the file does not name: 5 reactions and 6 genes.

1. Succinate-semialdehyde:NAD+ oxidoreductase, EC 1.2.1.16
   H2O + NAD + 4-Oxobutanoate => 2 H+ + NADH + Succinate  (cytosol)
   Genes: NZ_AP017305_1_109127_107766 or NZ_AP017305_1_5547849_5546341 or NZ_AP017305_1_5583298_5581859

2. Succinate-semialdehyde:NADP+ oxidoreductase, EC 1.2.1.16
   H2O + NADP + 4-Oxobutanoate => 2 H+ + NADPH + Succinate  (cytosol)
   Genes: NZ_AP017305_1_109136_107772 or NZ_AP017305_1_5547849_5546341 or NZ_AP017305_1_5583304_5581871

3. beta-alanine:2-oxoglutarate aminotransferase, EC 2.6.1.120
   2-Oxoglutarate + beta-Alanine <=> L-Glutamate + 3-Oxopropanoate  (cytosol)
   Genes: NZ_AP017305_1_2842600_2843820

4. 4-hydroxybutanoate:NADP+ oxidoreductase, EC 1.2.1.16
   H+ + NADPH + 4-Oxobutanoate => NADP + 4-Hydroxybutanoate  (cytosol)
   Genes: NZ_AP017305_1_109127_107766

5. 4-Hydroxybutanoate:NAD+ oxidoreductase, EC 1.2.1.16
   H+ + NADH + 4-Oxobutanoate <=> NAD + 4-Hydroxybutanoate  (cytosol)
   Genes: NZ_AP017305_1_109127_107766

Genes: NZ_AP017305_1_109127_107766, NZ_AP017305_1_5547849_5546341, NZ_AP017305_1_5583298_5581859, NZ_AP017305_1_109136_107772, NZ_AP017305_1_5583304_5581871, NZ_AP017305_1_2842600_2843820

Subsystem: 4-aminobutanoate degradation III